Empty model structure (qLSLab/integrate): Urea cycle/amino group metabolism
Organism: Homo sapiens
6 reactions and 8 genes.
The model file names no subsystems; reactions are grouped by the subsystem or pathway that their identifiers have in BiGG, VMH, KEGG or MetaCyc, so a group may be only a fragment of its pathway.

- CO2m + H2Om → Hm + HCO3m in the mitochondrium. mCA (EC 4.2.1.1), encoded by CA5B or CA5A.
- carbamoylphosphatem + ornithinem → citrullinem + Hm + Pim in the mitochondrium. OTC (EC 2.1.3.3), encoded by OTC. Closed in the default model.
- argininec + H2Oc → ornithinec + ureac in the cytosol. ARG1 (EC 3.5.3.1), encoded by ARG1.
- ametamc + spermidinec → 5mtac + Hc + sperminec in the cytosol. SpermineSynthase (EC 2.5.1.16, 2.5.1.22), encoded by SMS or SRM.
- argininec + glycinec → guanidinoacetatec + ornithinec in the cytosol. AGAT (EC 2.1.4.1), encoded by GATM.
- SAMc + guanidinoacetatec → SAHc + creatinec + Hc in the cytosol. GAMT (EC 2.1.1.2), encoded by GAMT.

Genes: CA5B, CA5A, OTC, ARG1, SMS, SRM, GATM, GAMT